Fatty acid biosynthesis in Clostridium acetobutylicum ATCC 824
Subsystem of iCAC490 (Fxe/biomodels), a genome-scale metabolic model of Clostridium acetobutylicum ATCC 824. It holds 6 reactions and 5 genes.

reaction | equation | compartment | EC | gene rule | PMID
R01624: acetyl-CoA:[acyl-carrier-protein] S-acetyltransferase | Acetyl-CoA + Acyl-carrier protein <-> CoA + Acetyl-[acyl-carrier protein] | cytoplasm | 2.3.1.38, 2.3.1.41, 2.3.1.85, 2.3.1.86 | CAC0814|CAC2008|CAC3573|CAC3578|CAP0088 | -
R07131: NaN | 7 NADH + 7 NADPH + 14 H+ + 7 Malonyl-[acyl-carrier protein] + Acetyl-[acyl-carrier protein] <-> 7 NAD+ + 7 NADP+ + 7 CO2 + 7 Acyl-carrier protein + Hexadecanoyl-[acp] | cytoplasm | - | Unassigned | -
R01626: Malonyl-CoA:[acyl-carrier-protein] S-malonyltransferase | Malonyl-CoA + Acyl-carrier protein -> CoA + Malonyl-[acyl-carrier protein] | cytoplasm | 2.3.1.39, 2.3.1.85, 2.3.1.86 | CAC3575 | -
R01706: Oleoyl-[acyl-carrier protein] hydrolase | H2O + Hexadecanoyl-[acp] <-> 0.99 H+ + Acyl-carrier protein + Hexadecanoic acid | cytoplasm | 2.3.1.85, 3.1.2.14 | Unassigned | -
R04385: biotin-carboxyl-carrier-protein:carbon-dioxide ligase (ADP-forming) | ATP + HCO3- + Holo-[carboxylase] <-> ADP + Orthophosphate + Carboxybiotin-carboxyl-carrier protein | cytoplasm | 6.3.4.14 | CAC3570 | -
R04386: Acetyl-CoA:carbon-dioxide ligase (ADP-forming) | Acetyl-CoA + Carboxybiotin-carboxyl-carrier protein -> Malonyl-CoA + Holo-[carboxylase] | cytoplasm | 6.4.1.2 | CAC3568|CAC3569|CAC3570 | -